A KEGG organism pathway
Organism: Bdellovibrio bacteriovorus HD100 (Prokaryotes > Bacteria > Bdellovibrionota > Bdellovibrio)
The steps and any description are KEGG's general ones. This genome's genes are matched to them by orthology.

Reactions
  5-Carboxy-2-pentenoyl-CoA => (3S)-3-Hydroxyadipyl-CoA. 5-Carboxy-2-pentenoyl-CoA + H2O <=> (3S)-3-Hydroxyadipyl-CoA (R06942, EC 4.2.1.17). Catalysed by 3-hydroxyacyl-CoA dehydrogenase / enoyl-CoA hydratase / 3-hydroxybutyryl-CoA epimerase: Bd1836.
  (3S)-3-Hydroxyadipyl-CoA => 3-Oxoadipyl-CoA. (3S)-3-Hydroxyadipyl-CoA + NAD+ <=> 3-Oxoadipyl-CoA + NADH + H+ (R06941, EC 1.1.1.35). Catalysed by 3-hydroxyacyl-CoA dehydrogenase / enoyl-CoA hydratase / 3-hydroxybutyryl-CoA epimerase: Bd1836.

The pathway described above: Caprolactam degradation - Bdellovibrio bacteriovorus HD100
KEGG pathway bba00930
Class: Metabolism > Xenobiotics biodegradation and metabolism
